Phosphatidylcholine Biosynthesis PC(18:1(11Z)/20:4(5Z,8Z,11Z,14Z)) (SMP0070152, PW071168)

Organism: Mus musculus
Category: Metabolic

Summary:
Phosphatidylcholines (PC) are a class of phospholipids that incorporate a phosphocholine headgroup into a diacylglycerol backbone. They are the most abundant phospholipid in eukaryotic cell membranes and has both structural and signalling roles. In eukaryotes, there exist two phosphatidylcholine biosynthesis pathways: the Kennedy pathway and the methylation pathway. The Kennedy pathway begins with the direct phosphorylation of free choline into phosphocholine followed by conversion into CDP-choline and subsequently phosphatidylcholine. It is the major synthesis route in animals. The methylation pathway involves the 3 successive methylations of phosphatidylethanolamine to form phosphatidylcholine. The first reaction of the Kennedy pathway involves the cytosol-localized enzyme choline/ethanolamine kinase catalyzing the conversion of choline into phosphocholine. Second, choline-phosphate cytidylyltransferase, localized to the endoplasmic reticulum membrane, catalyzes the conversion of phosphocholine to CDP-choline. Last, choline/ethanolaminephosphotransferase catalyzes phosphatidylcholine biosynthesis from CDP-choline. It requires either magnesium or manganese ions as cofactors. A parallel Kennedy pathway forms phosphatidylethanolamine from ethanolamine - the only difference being a different enzyme, ethanolamine-phosphate cytidylyltransferase, catalyzing the second step. Phosphatidylethanolamine is also synthesized from phosphatidylserine in the mitochondrial membrane by phosphatidylserine decarboxylase. Phosphatidylethanolamine funnels into the methylation pathway in which phosphatidylethanolamine N-methyltransferase (PEMT) then catalyzes three sequential N-methylation steps to convert phosphatidylethanolamine to phosphatidylcholine. PEMT uses S-adenosyl-L-methionine as a methyl donor.

Steps:
1. PS(18:1(11Z)/20:4(5Z,8Z,11Z,14Z)) => Carbon dioxide + PE(18:1(11Z)/20:4(5Z,8Z,11Z,14Z)); enzyme: Phosphatidylserine decarboxylase proenzyme, mitochondrial (Pisd)
2. Transport: PE(18:1(11Z)/20:4(5Z,8Z,11Z,14Z)) [Mitochondrial Inner Membrane] => PE(18:1(11Z)/20:4(5Z,8Z,11Z,14Z)) [Mitochondrial membrane]
3. Transport: PE(18:1(11Z)/20:4(5Z,8Z,11Z,14Z)) [Endoplasmic Reticulum Membrane] => PE(18:1(11Z)/20:4(5Z,8Z,11Z,14Z)) [Mitochondrial membrane]
4. PE(18:1(11Z)/20:4(5Z,8Z,11Z,14Z)) + S-Adenosylmethionine => S-Adenosylhomocysteine + PE-NMe(18:1(11Z)/20:4(5Z,8Z,11Z,14Z)); enzyme: Phosphatidylethanolamine N-methyltransferase (Pemt)
5. PE-NMe(18:1(11Z)/20:4(5Z,8Z,11Z,14Z)) + S-Adenosylmethionine => PE-NMe2(18:1(11Z)/20:4(5Z,8Z,11Z,14Z)) + S-Adenosylhomocysteine; enzyme: Phosphatidylethanolamine N-methyltransferase (Pemt); EC 2.1.1.71
6. PE-NMe2(18:1(11Z)/20:4(5Z,8Z,11Z,14Z)) + S-Adenosylmethionine => S-Adenosylhomocysteine + PC(18:1(11Z)/20:4(5Z,8Z,11Z,14Z)); enzyme: Phosphatidylethanolamine N-methyltransferase (Pemt); EC 2.1.1.71
7. Transport: PC(18:1(11Z)/20:4(5Z,8Z,11Z,14Z)) [Endoplasmic Reticulum Membrane] => PC(18:1(11Z)/20:4(5Z,8Z,11Z,14Z)) [Mitochondrial membrane]
8. Ethanolamine + Adenosine triphosphate => Adenosine diphosphate + Hydrogen Ion + O-Phosphoethanolamine; enzyme: Choline kinase alpha (Chka); EC 2.7.1.82
9. Cytidine triphosphate + O-Phosphoethanolamine => CDP-Ethanolamine + Pyrophosphate; enzyme: Ethanolamine-phosphate cytidylyltransferase (Pcyt2); EC 2.7.7.14
10. CDP-Ethanolamine + DG(18:1(11Z)/20:4(5Z,8Z,11Z,14Z)/0:0) => Cytidine monophosphate + PE(18:1(11Z)/20:4(5Z,8Z,11Z,14Z)); enzyme: Choline/ethanolaminephosphotransferase 1 (Cept1)
11. Choline + Adenosine triphosphate => Adenosine diphosphate + Phosphorylcholine; enzyme: Choline kinase alpha (Chka)
12. Cytidine triphosphate + Phosphorylcholine => CDP-Choline + Pyrophosphate; enzyme: Choline-phosphate cytidylyltransferase A (Pcyt1a); EC 2.7.7.15
13. CDP-Choline + DG(18:1(11Z)/20:4(5Z,8Z,11Z,14Z)/0:0) => Cytidine monophosphate + Hydrogen Ion + PC(18:1(11Z)/20:4(5Z,8Z,11Z,14Z)); enzyme: Choline/ethanolaminephosphotransferase 1 (Cept1)

Proteins:
Choline-phosphate cytidylyltransferase A (Pcyt1a, P49586); Ethanolamine-phosphate cytidylyltransferase (Pcyt2, Q922E4); Choline kinase alpha (Chka, O54804); Choline/ethanolaminephosphotransferase 1 (Cept1, Q8BGS7); Phosphatidylethanolamine N-methyltransferase (Pemt, Q61907); Phosphatidylserine decarboxylase proenzyme, mitochondrial (Pisd, Q8BSF4)

Metabolites:
Adenosine diphosphate; Adenosine triphosphate; CDP-Choline; CDP-Ethanolamine; Carbon dioxide; Choline; Cytidine monophosphate; Cytidine triphosphate; DG(18:1(11Z)/20:4(5Z,8Z,11Z,14Z)/0:0); Ethanolamine; Hydrogen Ion; O-Phosphoethanolamine; PC(18:1(11Z)/20:4(5Z,8Z,11Z,14Z)); PE(18:1(11Z)/20:4(5Z,8Z,11Z,14Z)); PE-NMe(18:1(11Z)/20:4(5Z,8Z,11Z,14Z)); PE-NMe2(18:1(11Z)/20:4(5Z,8Z,11Z,14Z)); PS(18:1(11Z)/20:4(5Z,8Z,11Z,14Z)); Phosphorylcholine; Pyrophosphate; S-Adenosylhomocysteine; S-Adenosylmethionine